Brevundimonas-naejangsanensis (paromita98/RECONSTRUCTION-OF-GENOME-SCALE-METABOLIC-MODEL): 4-methylcatechol degradation (ortho cleavage)
Organism: Brevundimonas naejangsanensis
20 reactions and 4 genes.

reaction | equation | compartment | EC | gene rule | PMID
2-Chloro-2,5-dihydro-5-oxofuran-2-acetate lyase (decyclizing) | 2-Chloro-5-oxo-2,5-dihydrofuran-2-acetate <=> H+ + 3-Chloro-cis,cis-muconate | cytosol | 5.5.1.7 | NZ_CP032707_1_1314157_1315272 | -
rxn06910 | 3-Chloro-cis,cis-muconate <=> 4-Carboxymethylenebut-2-en-4-olide + Cl- | cytosol | 5.5.1.7 | NZ_CP032707_1_1314157_1315272 | -
rxn03693 | Cl- + trans-2-Chlorodienelactone <=> 2,5-Dichloro-cis,cis-muconate | cytosol | 5.5.1.7 | NZ_CP032707_1_1314157_1315272 | -
2-chloro-2,5-dihydro-5-oxofuran-2-acetate lyase | 2,3,5-Trichloro-cis,cis-muconate <=> Cl- + 2,5-Dichloro-carboxymethylenebut-2-en-4-olide | cytosol | 5.5.1.7 | NZ_CP032707_1_1314157_1315272 | -
2-chloro-2,5-dihydro-5-oxofuran-2-acetate lyase (decyclizing) | 2-Chloro-cis,cis-muconate <=> Cl- + trans-4-Carboxymethylenebut-2-en-4-olide | cytosol | 5.5.1.7 | NZ_CP032707_1_1314157_1315272 | -
2,3,5-trichlorodienelactone lyase (decyclizing) | Tetrachloro-cis,cis-muconate <=> Cl- + 2,3,5-Trichlorodienelactone | cytosol | 5.5.1.7 | NZ_CP032707_1_1314157_1315272 | -
chloromuconate cycloisomerase | 3,5-Dichloro-2-methylmuconolactone <=> H+ + Cl- + 3-Chloro-2-methyldienelactone | cytosol | 5.5.1.7 | NZ_CP032707_1_1314157_1315272 | -
chloromuconate cycloisomerase | 3,5-Dichloro-2-methylmuconate <=> Cl- + 2-Chloro-5-methyl-cis-dienelactone | cytosol | 5.5.1.7 | NZ_CP032707_1_1314157_1315272 | -
5-oxo-2,5-dihydrofuran-2-acetate delta3-delat2-isomerase | Muconolactone <=> 3-oxoadipate-enol-lactone | cytosol | 5.3.3.4 | - | -
4-Carboxymethylbut-3-en-4-olide enol-lactonohydrolase | H2O + 3-oxoadipate-enol-lactone => H+ + 3-Oxoadipate | cytosol | 3.1.1.24 | NZ_CP032707_1_1319286_1320038 | -
Succinyl-CoA:3-oxoadipate CoA-transferase | Succinyl-CoA + 3-Oxoadipate <=> Succinate + 3-Oxoadipyl-CoA | cytosol | 2.8.3.6 | - | -
Succinyl-CoA:acetyl-CoA C-acyltransferase | CoA + 3-Oxoadipyl-CoA => Acetyl-CoA + Succinyl-CoA | cytosol | 2.3.1.9, 2.3.1.16 | NZ_CP032707_1_1318063_1319265 or NZ_CP032707_1_649730_648540 | -
mucolactone isomerase | mucolactone <=> 3-oxoadipate-enol-lactone | cytosol | 5.3.3.4 | - | -
(S)-5-oxo-2,5-dihydrofuran-2-acetate delta3-delat2-isomerase | (+)-Muconolactone <=> 3-oxoadipate-enol-lactone | cytosol | 5.3.3.4 | - | -
4-Carboxymethyl-4-methylbut-2-en-1,4-olide methylmutase | 4-Methylmuconolactone <=> 3-Methylmuconolactone | cytosol | 5.4.99.14 | - | -
3-methyl-5-oxo-2,5-dihydrofuran-2-acetate delta3-delat2-isomerase | 3-Methylmuconolactone <=> 4-Methyl-3-oxoadipate-enol-lactone | cytosol | 5.3.3.4 | - | -
R09226 | H2O + 4-Methyl-3-oxoadipate-enol-lactone => H+ + 4-Methyl-3-oxoadipate | cytosol | 3.1.1.24 | NZ_CP032707_1_1319286_1320038 | -
4-Methylmuconolactone lyase (decyclizing) | 4-Methylmuconolactone <=> H+ + 3-Methyl-cis,cis-muconate | cytosol | 5.5.1.1 | NZ_CP032707_1_1314157_1315272 | -
5-fluoromuconolactone lyase (decyclizing) | H+ + 2-Fluoro-cis,cis-muconate => 5-Fluoromuconolactone | cytosol | 5.5.1.7 | NZ_CP032707_1_1314157_1315272 | -
chloromuconate chloromuconate | H+ + 3,5-Dichloro-2-methylmuconate <=> 3,5-Dichloro-2-methylmuconolactone | cytosol | 5.5.1.7 | NZ_CP032707_1_1314157_1315272 | -

Genes: NZ_CP032707_1_1318063_1319265, NZ_CP032707_1_649730_648540, NZ_CP032707_1_1319286_1320038, NZ_CP032707_1_1314157_1315272